83332.12 (emmamglass/ProbioticsAndWomensHealth): Caprolactam degradation
Organism: Mycobacterium tuberculosis H37Rv
5 reactions and 16 genes.
The model file names no subsystems; reactions are grouped by the subsystem or pathway that their identifiers have in BiGG, VMH, KEGG or MetaCyc, so a group may be only a fragment of its pathway.
The model names genes by KEGG entries, such as amd:AMED_6400. These are probably homologs, not this organism's own genes.

1. rxn04754 (rxn04754_c), EC 1.14.15.-
   Cyclohexane + NADH + O2 + H+ -> Hexalin + H2O + NAD  (cytosol)
   Genes: mtu:Rv3252c or amd:AMED_6400

2. Cyclohexanone,Nadph:Oxygen Oxidoreductase (6-Hydroxylating 1,2-Lactonizing) (rxn01598_c), EC 1.14.13.22
   Cyclohexanone + NADPH + O2 + H+ -> 2-Oxepanone + H2O + NADP  (cytosol)
   Genes: mmi:MMAR_0403 or mfj:MFLOJ_28280 or mbb:BCG_1454c or aci:ACIAD2339

3. epsilon-Caprolactone lactonohydrolase (rxn02663_c), EC 3.1.1.-, 3.1.1.17
   2-Oxepanone + H2O -> 6-Hydroxyhexanoate + H+  (cytosol)
   Genes: mtv:RVBD_3084 or mkn:MKAN_17670 or mul:MUL_2832 or dsu:Dsui_1821 or age:AA314_00828 or mia:OCU_18760 or brc:BCCGELA001_30945

4. rxn04472 (rxn04472_c), EC 1.14.13.22
   2-Hydroxycyclohexan-1-one + NADPH + O2 + H+ -> 1-Oxa-2-oxo-3-hydroxycycloheptane + H2O + NADP  (cytosol)
   Genes: mmi:MMAR_0403 or mfj:MFLOJ_28280 or mbb:BCG_1454c or aci:ACIAD2339

5. N-cyclohexylformamide hydro-lyase (rxn04023_c), EC 4.2.1.103
   N-Cyclohexylformamide + H+ <-> Cyclohexyl isocyanide + H2O  (cytosol)
   Genes: pmad:BAY61_15805 or tgr:Tgr7_1680 or mtv:RVBD_1930c

Genes: mtu:Rv3252c, amd:AMED_6400, mtv:RVBD_3084, mkn:MKAN_17670, mul:MUL_2832, dsu:Dsui_1821, age:AA314_00828, mia:OCU_18760, brc:BCCGELA001_30945, mmi:MMAR_0403, mfj:MFLOJ_28280, mbb:BCG_1454c, aci:ACIAD2339, pmad:BAY61_15805, tgr:Tgr7_1680, mtv:RVBD_1930c